Limonene and pinene degradation in Escherichia coli O83:H1 (strain NRG 857C / AIEC)
Subsystem of Path2Models BMID000000142659, a genome-scale metabolic model of Escherichia coli O83:H1 (strain NRG 857C / AIEC). It holds 2 reactions and 2 genes.
The model assigns no subsystems; reactions are grouped by the KEGG pathway of their KEGG reaction, so a group may be only a fragment of its pathway. Arrows are two-way because the pipeline did not curate directions.

- 3-Hydroxy-2,6-dimethyl-5-methylene-heptanoyl-CoA <-> trans-2-Methyl-5-isopropylhexa-2,5-dienoyl-CoA + H2O in the intracellular. trans-2-Methyl-5-isopropylhexa-2,5-dienoyl-CoA hydro-lyase (EC 4.2.1.17), encoded by NRG857_11850 or NRG857_19200.
- 3-Hydroxy-2,6-dimethyl-5-methylene-heptanoyl-CoA <-> cis-2-Methyl-5-isopropylhexa-2,5-dienoyl-CoA + H2O in the intracellular. cis-2-Methyl-5-isopropylhexa-2,5-dienoyl-CoA hydro-lyase (EC 4.2.1.17), encoded by NRG857_11850 or NRG857_19200.